One subsystem of Klebsiella pneumoniae subsp. pneumoniae MGH 78578 (cnapy-org/metabolic-pathway-maps), a genome-scale metabolic model of Klebsiella pneumoniae subsp. pneumoniae MGH 78578: 241 reactions and 7 genes (part 2 of 2).

reaction | equation | compartment | EC | gene rule | PMID
Glycerol-3-phosphate transport via diffusion (extracellular to periplasm) | Glycerol 3-phosphate [extracellular space] ⇌ Glycerol 3-phosphate [periplasm] | several | - | ompF [KPN_00956] or ompC [KPN_02636] or phoE [KPN_00282] or KPN_02430 or ompN [KPN_01445] | -
D-glycerate transport via diffusion (extracellular to periplasm) | (R)-Glycerate [extracellular space] ⇌ (R)-Glycerate [periplasm] | several | - | ompF [KPN_00956] or ompC [KPN_02636] or phoE [KPN_00282] or KPN_02430 or ompN [KPN_01445] | -
Glycolate transport via diffusion (extracellular to periplasm) | Glycolate [extracellular space] ⇌ Glycolate [periplasm] | several | - | ompF [KPN_00956] or ompC [KPN_02636] or phoE [KPN_00282] or KPN_02430 or ompN [KPN_01445] | -
Glycerol transport via diffusion (extracellular to periplasm) | Glycerol [extracellular space] ⇌ Glycerol [periplasm] | several | - | ompF [KPN_00956] or ompC [KPN_02636] or phoE [KPN_00282] or KPN_02430 or ompN [KPN_01445] | -
Glycine transport via diffusion (extracellular to periplasm) | Glycine [extracellular space] ⇌ Glycine [periplasm] | several | - | ompF [KPN_00956] or ompC [KPN_02636] or phoE [KPN_00282] or KPN_02430 or ompN [KPN_01445] | -
GMP transport via diffusion (extracellular to periplasm) | GMP [extracellular space] ⇌ GMP [periplasm] | several | - | ompF [KPN_00956] or ompC [KPN_02636] or phoE [KPN_00282] or KPN_02430 or ompN [KPN_01445] | -
Guanosine transport via diffusion (extracellular to periplasm) | Guanosine [extracellular space] ⇌ Guanosine [periplasm] | several | - | ompF [KPN_00956] or ompC [KPN_02636] or phoE [KPN_00282] or KPN_02430 or ompN [KPN_01445] | -
Glutathione (ox) transport via diffusion (extracellular to periplasm) | Oxidized glutathione [extracellular space] ⇌ Oxidized glutathione [periplasm] | several | - | ompF [KPN_00956] or ompC [KPN_02636] or phoE [KPN_00282] or KPN_02430 or ompN [KPN_01445] | -
Glutathione transport via diffusion (extracellular to periplasm) | Reduced glutathione [extracellular space] ⇌ Reduced glutathione [periplasm] | several | - | ompF [KPN_00956] or ompC [KPN_02636] or phoE [KPN_00282] or KPN_02430 or ompN [KPN_01445] | -
GTP transport via diffusion (extracellular to periplasm) | GTP [extracellular space] ⇌ GTP [periplasm] | several | - | ompF [KPN_00956] or ompC [KPN_02636] or phoE [KPN_00282] or KPN_02430 or ompN [KPN_01445] | -
Hydrogen peroxide transport via diffusion (external) | Hydrogen peroxide [extracellular space] ⇌ Hydrogen peroxide [periplasm] | several | - | ompF [KPN_00956] or ompC [KPN_02636] or phoE [KPN_00282] or KPN_02430 or ompN [KPN_01445] | -
H2s transport via diffusion (extracellular to periplasm) | Hydrogen sulfide [extracellular space] ⇌ Hydrogen sulfide [periplasm] | several | - | ompF [KPN_00956] or ompC [KPN_02636] or phoE [KPN_00282] or KPN_02430 or ompN [KPN_01445] | -
Hydrogen transport via diffusion (extracellular to periplasm) | H2 [extracellular space] ⇌ H2 [periplasm] | several | - | ompF [KPN_00956] or ompC [KPN_02636] or phoE [KPN_00282] or KPN_02430 or ompN [KPN_01445] | -
3-hydroxycinnamic acid transport via diffusion (extracellular to periplasm) | 3-hydroxycinnamic acid [extracellular space] ⇌ 3-hydroxycinnamic acid [periplasm] | several | - | ompF [KPN_00956] or ompC [KPN_02636] or phoE [KPN_00282] or KPN_02430 or ompN [KPN_01445] | -
Mercury (Hg+2) transport via diffusion (extracellular to periplasm) | Hg2+ [extracellular space] ⇌ Hg2+ [periplasm] | several | - | ompF [KPN_00956] or ompC [KPN_02636] or phoE [KPN_00282] or KPN_02430 or ompN [KPN_01445] | -
L-histidine transport via diffusion (extracellular to periplasm) | L-Histidine [extracellular space] ⇌ L-Histidine [periplasm] | several | - | ompF [KPN_00956] or ompC [KPN_02636] or phoE [KPN_00282] or KPN_02430 or ompN [KPN_01445] | -
L-homoserine transport via diffusion (extracellular to periplasm) | L-Homoserine [extracellular space] ⇌ L-Homoserine [periplasm] | several | - | ompF [KPN_00956] or ompC [KPN_02636] or phoE [KPN_00282] or KPN_02430 or ompN [KPN_01445] | -
3-(3-hydroxyphenyl)propionate transport via diffusion (extracellular to periplasm) | 3-(3-hydroxy-phenyl)propionate [extracellular space] ⇌ 3-(3-hydroxy-phenyl)propionate [periplasm] | several | - | ompF [KPN_00956] or ompC [KPN_02636] or phoE [KPN_00282] or KPN_02430 or ompN [KPN_01445] | -
Hexanoate transport via diffusion (extracellular to periplasm) | Hexanoate (n-C6:0) [periplasm] → Hexanoate (n-C6:0) [extracellular space] | several | - | ompF [KPN_00956] or ompC [KPN_02636] or phoE [KPN_00282] or KPN_02430 or ompN [KPN_01445] | -
Hypoxanthine transport via diffusion (extracellular to periplasm) | Hypoxanthine [extracellular space] ⇌ Hypoxanthine [periplasm] | several | - | ompF [KPN_00956] or ompC [KPN_02636] or phoE [KPN_00282] or KPN_02430 or ompN [KPN_01445] | -
Proton transport via diffusion (extracellular to periplasm) | H+ [extracellular space] ⇌ H+ [periplasm] | several | - | ompF [KPN_00956] or ompC [KPN_02636] or phoE [KPN_00282] or KPN_02430 or ompN [KPN_01445] | -
L-idonate transport via diffusion (extracellular to periplasm) | L-Idonate [extracellular space] ⇌ L-Idonate [periplasm] | several | - | ompF [KPN_00956] or ompC [KPN_02636] or phoE [KPN_00282] or KPN_02430 or ompN [KPN_01445] | -
L-isoleucine transport via diffusion (extracellular to periplasm) | L-Isoleucine [extracellular space] ⇌ L-Isoleucine [periplasm] | several | - | ompF [KPN_00956] or ompC [KPN_02636] or phoE [KPN_00282] or KPN_02430 or ompN [KPN_01445] | -
IMP transport via diffusion (extracellular to periplasm) | IMP [extracellular space] ⇌ IMP [periplasm] | several | - | ompF [KPN_00956] or ompC [KPN_02636] or phoE [KPN_00282] or KPN_02430 or ompN [KPN_01445] | -
Indole transport via diffusion (extracellular to periplasm) | Indole [extracellular space] ⇌ Indole [periplasm] | several | - | ompF [KPN_00956] or ompC [KPN_02636] or phoE [KPN_00282] or KPN_02430 or ompN [KPN_01445] | -
Inositol transport via diffusion (extracellular to periplasm) | Myo-Inositol [extracellular space] ⇌ Myo-Inositol [periplasm] | several | - | ompF [KPN_00956] or ompC [KPN_02636] or phoE [KPN_00282] or KPN_02430 or ompN [KPN_01445] | -
Isethionate transport via diffusion (extracellular to periplasm) | Isethionic acid [extracellular space] ⇌ Isethionic acid [periplasm] | several | - | ompF [KPN_00956] or ompC [KPN_02636] or phoE [KPN_00282] or KPN_02430 or ompN [KPN_01445] | -
Potassium transport via diffusion (extracellular to periplasm) | Potassium [extracellular space] ⇌ Potassium [periplasm] | several | - | ompF [KPN_00956] or ompC [KPN_02636] or phoE [KPN_00282] or KPN_02430 or ompN [KPN_01445] | -
L-lactate transport via diffusion (extracellular to periplasm) | L-Lactate [extracellular space] ⇌ L-Lactate [periplasm] | several | - | ompF [KPN_00956] or ompC [KPN_02636] or phoE [KPN_00282] or KPN_02430 or ompN [KPN_01445] | -
Lactose transport via diffusion (extracellular to periplasm) | Lactose [extracellular space] ⇌ Lactose [periplasm] | several | - | ompF [KPN_00956] or ompC [KPN_02636] or phoE [KPN_00282] or KPN_02430 or ompN [KPN_01445] | -
L-leucine transport via diffusion (extracellular to periplasm) | L-Leucine [extracellular space] ⇌ L-Leucine [periplasm] | several | - | ompF [KPN_00956] or ompC [KPN_02636] or phoE [KPN_00282] or KPN_02430 or ompN [KPN_01445] | -
L-lysine transport via diffusion (extracellular to periplasm) | L-Lysine [extracellular space] ⇌ L-Lysine [periplasm] | several | - | ompF [KPN_00956] or ompC [KPN_02636] or phoE [KPN_00282] or KPN_02430 or ompN [KPN_01445] | -
L-Lyxose transport via diffusion (extracellular to periplasm) | L-Lyxose [extracellular space] ⇌ L-Lyxose [periplasm] | several | - | ompF [KPN_00956] or ompC [KPN_02636] or phoE [KPN_00282] or KPN_02430 or ompN [KPN_01445] | -
D-Malate transport via diffusion (extracellular to periplasm) | D-Malate [periplasm] → D-Malate [extracellular space] | several | - | ompF [KPN_00956] or ompC [KPN_02636] or phoE [KPN_00282] or KPN_02430 or ompN [KPN_01445] | -
Malate transport via diffusion (extracellular to periplasm) | L-Malate [extracellular space] ⇌ L-Malate [periplasm] | several | - | ompF [KPN_00956] or ompC [KPN_02636] or phoE [KPN_00282] or KPN_02430 or ompN [KPN_01445] | -
Mannose 6-phosphate transport via diffusion (extracellular to periplasm) | D-Mannose 6-phosphate [extracellular space] ⇌ D-Mannose 6-phosphate [periplasm] | several | - | ompF [KPN_00956] or ompC [KPN_02636] or phoE [KPN_00282] or KPN_02430 or ompN [KPN_01445] | -
2-O-alpha-mannosyl-D-glycerate transport via diffusion (extracellular to periplasm) | 2(alpha-D-Mannosyl)-D-glycerate [extracellular space] ⇌ 2(alpha-D-Mannosyl)-D-glycerate [periplasm] | several | - | ompF [KPN_00956] or ompC [KPN_02636] or phoE [KPN_00282] or KPN_02430 or ompN [KPN_01445] | -
D-mannose transport via diffusion (extracellular to periplasm) | D-Mannose [extracellular space] ⇌ D-Mannose [periplasm] | several | - | ompF [KPN_00956] or ompC [KPN_02636] or phoE [KPN_00282] or KPN_02430 or ompN [KPN_01445] | -
Melibiose transport via diffusion (extracellular to periplasm) | Melibiose [extracellular space] ⇌ Melibiose [periplasm] | several | - | ompF [KPN_00956] or ompC [KPN_02636] or phoE [KPN_00282] or KPN_02430 or ompN [KPN_01445] | -
D-methionine transport via diffusion (extracellular to periplasm) | D-Methionine [extracellular space] ⇌ D-Methionine [periplasm] | several | - | ompF [KPN_00956] or ompC [KPN_02636] or phoE [KPN_00282] or KPN_02430 or ompN [KPN_01445] | -
L-methionine S-oxide diffusion (extracellular) | L-Methionine Sulfoxide [extracellular space] ⇌ L-Methionine Sulfoxide [periplasm] | several | - | ompF [KPN_00956] or ompC [KPN_02636] or phoE [KPN_00282] or KPN_02430 or ompN [KPN_01445] | -
L-methionine R-oxide diffusion (extracellular) | L-methionine-R-sulfoxide [extracellular space] ⇌ L-methionine-R-sulfoxide [periplasm] | several | - | ompF [KPN_00956] or ompC [KPN_02636] or phoE [KPN_00282] or KPN_02430 or ompN [KPN_01445] | -
L-methionine transport via diffusion (extracellular to periplasm) | L-Methionine [extracellular space] ⇌ L-Methionine [periplasm] | several | - | ompF [KPN_00956] or ompC [KPN_02636] or phoE [KPN_00282] or KPN_02430 or ompN [KPN_01445] | -
Magnesium (Mg+2) transport via diffusion (extracellular to periplasm) | Magnesium [extracellular space] ⇌ Magnesium [periplasm] | several | - | ompF [KPN_00956] or ompC [KPN_02636] or phoE [KPN_00282] or KPN_02430 or ompN [KPN_01445] | -
S-methyl-L-methionine transport via diffusion (extracellular to periplasm) | S-Methyl-L-methionine [extracellular space] ⇌ S-Methyl-L-methionine [periplasm] | several | - | ompF [KPN_00956] or ompC [KPN_02636] or phoE [KPN_00282] or KPN_02430 or ompN [KPN_01445] | -
Mannitol transport via diffusion (extracellular to periplasm) | D-Mannitol [extracellular space] ⇌ D-Mannitol [periplasm] | several | - | ompF [KPN_00956] or ompC [KPN_02636] or phoE [KPN_00282] or KPN_02430 or ompN [KPN_01445] | -
Manganese (Mn+2) transport via diffusion (extracellular to periplasm) | Mn2+ [extracellular space] ⇌ Mn2+ [periplasm] | several | - | ompF [KPN_00956] or ompC [KPN_02636] or phoE [KPN_00282] or KPN_02430 or ompN [KPN_01445] | -
Molybdate transport via diffusion (extracellular to periplasm) | Molybdate [extracellular space] ⇌ Molybdate [periplasm] | several | - | ompF [KPN_00956] or ompC [KPN_02636] or phoE [KPN_00282] or KPN_02430 or ompN [KPN_01445] | -
Methanesulfonate transport via diffusion (extracellular to periplasm) | Methanesulfonate [extracellular space] ⇌ Methanesulfonate [periplasm] | several | - | ompF [KPN_00956] or ompC [KPN_02636] or phoE [KPN_00282] or KPN_02430 or ompN [KPN_01445] | -
Nitrious oxide transport via diffusion (extracellular to periplasm) | Nitrous oxide [extracellular space] ⇌ Nitrous oxide [periplasm] | several | - | ompF [KPN_00956] or ompC [KPN_02636] or phoE [KPN_00282] or KPN_02430 or ompN [KPN_01445] | -
Nicotinic acid transport via diffusion (extracellular to periplasm) | Nicotinate [extracellular space] ⇌ Nicotinate [periplasm] | several | - | ompF [KPN_00956] or ompC [KPN_02636] or phoE [KPN_00282] or KPN_02430 or ompN [KPN_01445] | -
Sodium transport via diffusion (extracellular to periplasm) | Sodium [extracellular space] ⇌ Sodium [periplasm] | several | - | ompF [KPN_00956] or ompC [KPN_02636] or phoE [KPN_00282] or KPN_02430 or ompN [KPN_01445] | -
Ammonia transport via diffusion (extracellular to periplasm) | Ammonium [extracellular space] ⇌ Ammonium [periplasm] | several | - | ompN [KPN_01445] or KPN_02430 or phoE [KPN_00282] or ompC [KPN_02636] or ompF [KPN_00956] or KPN_SPONT | -
Nickel transport via diffusion (extracellular to periplasm) | Nickel [extracellular space] ⇌ Nickel [periplasm] | several | - | ompF [KPN_00956] or ompC [KPN_02636] or phoE [KPN_00282] or KPN_02430 or ompN [KPN_01445] | -
NMN transport via diffusion (extracellular to periplasm) | NMN [extracellular space] ⇌ NMN [periplasm] | several | - | ompF [KPN_00956] or ompC [KPN_02636] or phoE [KPN_00282] or KPN_02430 or ompN [KPN_01445] | -
Nitrite transport via diffusion (extracellular to periplasm) | Nitrite [periplasm] → Nitrite [extracellular space] | several | - | ompF [KPN_00956] or ompC [KPN_02636] or phoE [KPN_00282] or KPN_02430 or ompN [KPN_01445] | -
Nitrate transport via diffusion (extracellular to periplasm) | Nitrate [periplasm] → Nitrate [extracellular space] | several | - | ompF [KPN_00956] or ompC [KPN_02636] or phoE [KPN_00282] or KPN_02430 or ompN [KPN_01445] | -
Nitric oxide transport via diffusion (extracellular to periplasm) | Nitric oxide [extracellular space] ⇌ Nitric oxide [periplasm] | several | - | ompF [KPN_00956] or ompC [KPN_02636] or phoE [KPN_00282] or KPN_02430 or ompN [KPN_01445] | -
Superoxide anion transport via diffusion (extracellular to periplasm) | Superoxide anion [extracellular space] ⇌ Superoxide anion [periplasm] | several | - | ompF [KPN_00956] or ompC [KPN_02636] or phoE [KPN_00282] or KPN_02430 or ompN [KPN_01445] | -
Oxygen transport via diffusion (extracellular to periplasm) | O2 [extracellular space] ⇌ O2 [periplasm] | several | - | ompF [KPN_00956] or ompC [KPN_02636] or phoE [KPN_00282] or KPN_02430 or ompN [KPN_01445] | -
Octanoate transport via diffusion (extracellular to periplasm) | Octanoate (n-C8:0) [extracellular space] ⇌ Octanoate (n-C8:0) [periplasm] | several | - | ompF [KPN_00956] or ompC [KPN_02636] or phoE [KPN_00282] or KPN_02430 or ompN [KPN_01445] | -
Ornithine transport via diffusion (extracellular to periplasm) | Ornithine [extracellular space] ⇌ Ornithine [periplasm] | several | - | ompF [KPN_00956] or ompC [KPN_02636] or phoE [KPN_00282] or KPN_02430 or ompN [KPN_01445] | -
Orotate transport via diffusion (extracellular to periplasm) | Orotate [extracellular space] ⇌ Orotate [periplasm] | several | - | ompF [KPN_00956] or ompC [KPN_02636] or phoE [KPN_00282] or KPN_02430 or ompN [KPN_01445] | -
Phenethylacetaldehyde transport via diffusion (extracellular to periplasm) | Phenylacetaldehyde [extracellular space] ⇌ Phenylacetaldehyde [periplasm] | several | - | ompF [KPN_00956] or ompC [KPN_02636] or phoE [KPN_00282] or KPN_02430 or ompN [KPN_01445] | -
Phenethylamine transport via diffusion (extracellular to periplasm) | Phenethylamine [periplasm] → Phenethylamine [extracellular space] | several | - | ompF [KPN_00956] or ompC [KPN_02636] or phoE [KPN_00282] or KPN_02430 or ompN [KPN_01445] | -
L-phenylalanine transport via diffusion (extracellular to periplasm) | L-Phenylalanine [extracellular space] ⇌ L-Phenylalanine [periplasm] | several | - | ompF [KPN_00956] or ompC [KPN_02636] or phoE [KPN_00282] or KPN_02430 or ompN [KPN_01445] | -
Phosphate transport via diffusion (extracellular to periplasm) | Phosphate [extracellular space] ⇌ Phosphate [periplasm] | several | - | ompF [KPN_00956] or ompC [KPN_02636] or phoE [KPN_00282] or KPN_02430 or ompN [KPN_01445] | -
Pantothenate transport via diffusion (extracellular to periplasm) | (R)-Pantothenate [extracellular space] ⇌ (R)-Pantothenate [periplasm] | several | - | ompF [KPN_00956] or ompC [KPN_02636] or phoE [KPN_00282] or KPN_02430 or ompN [KPN_01445] | -
Propanal transport via diffusion (extracellular to periplasm) | Propanal [extracellular space] ⇌ Propanal [periplasm] | several | - | ompF [KPN_00956] or ompC [KPN_02636] or phoE [KPN_00282] or KPN_02430 or ompN [KPN_01445] | -
Propionate transport via diffusion | Propionate (n-C3:0) [extracellular space] ⇌ Propionate (n-C3:0) [periplasm] | several | - | ompF [KPN_00956] or ompC [KPN_02636] or phoE [KPN_00282] or KPN_02430 or ompN [KPN_01445] | -
3-phenylpropionate transport via diffusion (extracellular to periplasm) | Phenylpropanoate [extracellular space] ⇌ Phenylpropanoate [periplasm] | several | - | ompF [KPN_00956] or ompC [KPN_02636] or phoE [KPN_00282] or KPN_02430 or ompN [KPN_01445] | -
Phosphonate transport via diffusion (extracellular to periplasm) | Phosphonate [extracellular space] ⇌ Phosphonate [periplasm] | several | - | ompF [KPN_00956] or ompC [KPN_02636] or phoE [KPN_00282] or KPN_02430 or ompN [KPN_01445] | -
L-Prolinylglycine transport via diffusion (extracellular to periplasm) | L-Prolinylglycine [extracellular space] ⇌ L-Prolinylglycine [periplasm] | several | - | ompF [KPN_00956] or ompC [KPN_02636] or phoE [KPN_00282] or KPN_02430 or ompN [KPN_01445] | -
L-proline transport via diffusion (extracellular to periplasm) | L-Proline [extracellular space] ⇌ L-Proline [periplasm] | several | - | ompF [KPN_00956] or ompC [KPN_02636] or phoE [KPN_00282] or KPN_02430 or ompN [KPN_01445] | -
Psicoselysine transporter via diffusion (extracellular) | Psicoselysine [extracellular space] ⇌ Psicoselysine [periplasm] | several | - | ompF [KPN_00956] or ompC [KPN_02636] or phoE [KPN_00282] or KPN_02430 or ompN [KPN_01445] | -
Phospho-L-serine transport via diffusion (extracellular to periplasm) | O-Phospho-L-serine [extracellular space] ⇌ O-Phospho-L-serine [periplasm] | several | - | ompF [KPN_00956] or ompC [KPN_02636] or phoE [KPN_00282] or KPN_02430 or ompN [KPN_01445] | -
Putrescine transport via diffusion (extracellular to periplasm) | Putrescine [extracellular space] ⇌ Putrescine [periplasm] | several | - | ompF [KPN_00956] or ompC [KPN_02636] or phoE [KPN_00282] or KPN_02430 or ompN [KPN_01445] | -
Pyruvate transport via diffusion (extracellular to periplasm) | Pyruvate [extracellular space] ⇌ Pyruvate [periplasm] | several | - | ompF [KPN_00956] or ompC [KPN_02636] or phoE [KPN_00282] or KPN_02430 or ompN [KPN_01445] | -
Ribose 5-phosphate transport via diffusion (extracellular to periplasm) | Alpha-D-Ribose 5-phosphate [extracellular space] ⇌ Alpha-D-Ribose 5-phosphate [periplasm] | several | - | ompF [KPN_00956] or ompC [KPN_02636] or phoE [KPN_00282] or KPN_02430 or ompN [KPN_01445] | -
Ribose transport via diffusion (extracellular to periplasm) | D-Ribose [extracellular space] ⇌ D-Ribose [periplasm] | several | - | ompF [KPN_00956] or ompC [KPN_02636] or phoE [KPN_00282] or KPN_02430 or ompN [KPN_01445] | -
L-rhamnose transport via diffusion (extracellular to periplasm) | L-Rhamnose [extracellular space] ⇌ L-Rhamnose [periplasm] | several | - | ompF [KPN_00956] or ompC [KPN_02636] or phoE [KPN_00282] or KPN_02430 or ompN [KPN_01445] | -
D-sorbitol transport via diffusion (extracellular to periplasm) | D-Sorbitol [extracellular space] ⇌ D-Sorbitol [periplasm] | several | - | ompF [KPN_00956] or ompC [KPN_02636] or phoE [KPN_00282] or KPN_02430 or ompN [KPN_01445] | -
L-serine transport via diffusion (extracellular to periplasm) | L-Serine [extracellular space] ⇌ L-Serine [periplasm] | several | - | ompF [KPN_00956] or ompC [KPN_02636] or phoE [KPN_00282] or KPN_02430 or ompN [KPN_01445] | -
Shikimate transport via diffusion (extracellular to periplasm) | Shikimate [extracellular space] ⇌ Shikimate [periplasm] | several | - | ompF [KPN_00956] or ompC [KPN_02636] or phoE [KPN_00282] or KPN_02430 or ompN [KPN_01445] | -
SO2 transport via diffusion (extracellular to periplasm) | Sulfur dioxide [extracellular space] ⇌ Sulfur dioxide [periplasm] | several | - | ompF [KPN_00956] or ompC [KPN_02636] or phoE [KPN_00282] or KPN_02430 or ompN [KPN_01445] | -
Sulfite transport via diffusion (extracellular to periplasm) | Sulfite [extracellular space] ⇌ Sulfite [periplasm] | several | - | ompF [KPN_00956] or ompC [KPN_02636] or phoE [KPN_00282] or KPN_02430 or ompN [KPN_01445] | -
Sulfate transport via diffusion (extracellular to periplasm) | Sulfate [extracellular space] ⇌ Sulfate [periplasm] | several | - | ompF [KPN_00956] or ompC [KPN_02636] or phoE [KPN_00282] or KPN_02430 or ompN [KPN_01445] | -
Spermidine transport via diffusion (extracellular to periplasm) | Spermidine [extracellular space] ⇌ Spermidine [periplasm] | several | - | ompF [KPN_00956] or ompC [KPN_02636] or phoE [KPN_00282] or KPN_02430 or ompN [KPN_01445] | -
Succinate transport via diffusion (extracellular to periplasm) | Succinate [periplasm] → Succinate [extracellular space] | several | - | ompF [KPN_00956] or ompC [KPN_02636] or phoE [KPN_00282] or KPN_02430 or ompN [KPN_01445] | -
Sulfoaceate transport via diffusion (extracellular to periplasm) | Sulfoacetate [extracellular space] ⇌ Sulfoacetate [periplasm] | several | - | ompF [KPN_00956] or ompC [KPN_02636] or phoE [KPN_00282] or KPN_02430 or ompN [KPN_01445] | -
Tartrate transport via diffusion (extracellular to periplasm) | L-tartrate [periplasm] → L-tartrate [extracellular space] | several | - | ompF [KPN_00956] or ompC [KPN_02636] or phoE [KPN_00282] or KPN_02430 or ompN [KPN_01445] | -
Taurine transport via diffusion (extracellular to periplasm) | Taurine [extracellular space] ⇌ Taurine [periplasm] | several | - | ompF [KPN_00956] or ompC [KPN_02636] or phoE [KPN_00282] or KPN_02430 or ompN [KPN_01445] | -
Thiocyanate transport via diffusion (extracellular to periplasm) | Thiocyanate [extracellular space] ⇌ Thiocyanate [periplasm] | several | - | ompF [KPN_00956] or ompC [KPN_02636] or phoE [KPN_00282] or KPN_02430 or ompN [KPN_01445] | -
Thymidine transport via diffusion (extracellular to periplasm) | Thymidine [extracellular space] ⇌ Thymidine [periplasm] | several | - | ompF [KPN_00956] or ompC [KPN_02636] or phoE [KPN_00282] or KPN_02430 or ompN [KPN_01445] | -
Thiamine transport via diffusion (extracellular to periplasm) | Thiamin [extracellular space] ⇌ Thiamin [periplasm] | several | - | ompF [KPN_00956] or ompC [KPN_02636] or phoE [KPN_00282] or KPN_02430 or ompN [KPN_01445] | -
Phospho-L-threonine transport via diffusion (extracellular to periplasm) | L-Threonine O-3-phosphate [extracellular space] ⇌ L-Threonine O-3-phosphate [periplasm] | several | - | ompF [KPN_00956] or ompC [KPN_02636] or phoE [KPN_00282] or KPN_02430 or ompN [KPN_01445] | -
L-threonine transport via diffusion (extracellular to periplasm) | L-Threonine [periplasm] → L-Threonine [extracellular space] | several | - | ompF [KPN_00956] or ompC [KPN_02636] or phoE [KPN_00282] or KPN_02430 or ompN [KPN_01445] | -
Thymine transport via diffusion (extracellular to periplasm) | Thymine [extracellular space] ⇌ Thymine [periplasm] | several | - | ompF [KPN_00956] or ompC [KPN_02636] or phoE [KPN_00282] or KPN_02430 or ompN [KPN_01445] | -
Trimethylamine N-oxide transport via diffusion (extracellular to periplasm) | Trimethylamine N-oxide [extracellular space] ⇌ Trimethylamine N-oxide [periplasm] | several | - | ompF [KPN_00956] or ompC [KPN_02636] or phoE [KPN_00282] or KPN_02430 or ompN [KPN_01445] | -
Trimethylamine transport via diffusion (extracellular to periplasm) | Trimethylamine [extracellular space] ⇌ Trimethylamine [periplasm] | several | - | ompF [KPN_00956] or ompC [KPN_02636] or phoE [KPN_00282] or KPN_02430 or ompN [KPN_01445] | -
Trehalose transport via diffusion (extracellular to periplasm) | Trehalose [extracellular space] ⇌ Trehalose [periplasm] | several | - | ompF [KPN_00956] or ompC [KPN_02636] or phoE [KPN_00282] or KPN_02430 or ompN [KPN_01445] | -
L-tryptophan transport via diffusion (extracellular to periplasm) | L-Tryptophan [extracellular space] ⇌ L-Tryptophan [periplasm] | several | - | ompF [KPN_00956] or ompC [KPN_02636] or phoE [KPN_00282] or KPN_02430 or ompN [KPN_01445] | -
Thiosulfate transport via diffusion (extracellular to periplasm) | Thiosulfate [extracellular space] ⇌ Thiosulfate [periplasm] | several | - | ompF [KPN_00956] or ompC [KPN_02636] or phoE [KPN_00282] or KPN_02430 or ompN [KPN_01445] | -
Tungstate transport via diffusion (extracellular to periplasm) | Tungstate [extracellular space] ⇌ Tungstate [periplasm] | several | - | ompF [KPN_00956] or ompC [KPN_02636] or phoE [KPN_00282] or KPN_02430 or ompN [KPN_01445] | -
Tyramine transport via diffusion (extracellular to periplasm) | Tyramine [extracellular space] ⇌ Tyramine [periplasm] | several | - | ompF [KPN_00956] or ompC [KPN_02636] or phoE [KPN_00282] or KPN_02430 or ompN [KPN_01445] | -
Phopho-L-tyrosine transport via diffusion (extracellular to periplasm) | Phosphotyrosine [extracellular space] ⇌ Phosphotyrosine [periplasm] | several | - | ompF [KPN_00956] or ompC [KPN_02636] or phoE [KPN_00282] or KPN_02430 or ompN [KPN_01445] | -
L-tyrosine transport via diffusion (extracellular to periplasm) | L-Tyrosine [extracellular space] ⇌ L-Tyrosine [periplasm] | several | - | ompF [KPN_00956] or ompC [KPN_02636] or phoE [KPN_00282] or KPN_02430 or ompN [KPN_01445] | -
UDP-N-acetyl-D-glucosamine transport via diffusion (extracellular to periplasm) | UDP-N-acetyl-D-glucosamine [extracellular space] ⇌ UDP-N-acetyl-D-glucosamine [periplasm] | several | - | ompF [KPN_00956] or ompC [KPN_02636] or phoE [KPN_00282] or KPN_02430 or ompN [KPN_01445] | -
UDP-N-acetyl-D-galactosamine transport via diffusion (extracellular to periplasm) | UDP-N-acetyl-D-galactosamine [extracellular space] ⇌ UDP-N-acetyl-D-galactosamine [periplasm] | several | - | ompF [KPN_00956] or ompC [KPN_02636] or phoE [KPN_00282] or KPN_02430 or ompN [KPN_01445] | -
UDPgalactose transport via diffusion (extracellular to periplasm) | UDPgalactose [extracellular space] ⇌ UDPgalactose [periplasm] | several | - | ompF [KPN_00956] or ompC [KPN_02636] or phoE [KPN_00282] or KPN_02430 or ompN [KPN_01445] | -
UDP-D-glucuronate transport via diffusion (extracellular to periplasm) | UDP-D-glucuronate [extracellular space] ⇌ UDP-D-glucuronate [periplasm] | several | - | ompF [KPN_00956] or ompC [KPN_02636] or phoE [KPN_00282] or KPN_02430 or ompN [KPN_01445] | -
UDPglucose transport via diffusion (extracellular to periplasm) | UDPglucose [extracellular space] ⇌ UDPglucose [periplasm] | several | - | ompF [KPN_00956] or ompC [KPN_02636] or phoE [KPN_00282] or KPN_02430 or ompN [KPN_01445] | -
UMP transport via diffusion (extracellular to periplasm) | UMP [extracellular space] ⇌ UMP [periplasm] | several | - | ompF [KPN_00956] or ompC [KPN_02636] or phoE [KPN_00282] or KPN_02430 or ompN [KPN_01445] | -
Uracil transport via diffusion (extracellular to periplasm) | Uracil [extracellular space] ⇌ Uracil [periplasm] | several | - | ompF [KPN_00956] or ompC [KPN_02636] or phoE [KPN_00282] or KPN_02430 or ompN [KPN_01445] | -
Urea transport via diffusion (extracellular to periplasm) | Urea [extracellular space] ⇌ Urea [periplasm] | several | - | ompF [KPN_00956] or ompC [KPN_02636] or phoE [KPN_00282] or KPN_02430 or ompN [KPN_01445] | -
L-valine transport via diffusion (extracellular to periplasm) | L-Valine [extracellular space] ⇌ L-Valine [periplasm] | several | - | ompF [KPN_00956] or ompC [KPN_02636] or phoE [KPN_00282] or KPN_02430 or ompN [KPN_01445] | -
Xanthine transport via diffusion (extracellular to periplasm) | Xanthine [extracellular space] ⇌ Xanthine [periplasm] | several | - | ompF [KPN_00956] or ompC [KPN_02636] or phoE [KPN_00282] or KPN_02430 or ompN [KPN_01445] | -
XMP transport via diffusion (extracellular to periplasm) | Xanthosine 5'-phosphate [extracellular space] ⇌ Xanthosine 5'-phosphate [periplasm] | several | - | ompF [KPN_00956] or ompC [KPN_02636] or phoE [KPN_00282] or KPN_02430 or ompN [KPN_01445] | -
Xanthosine transport via diffusion (extracellular to periplasm) | Xanthosine [extracellular space] ⇌ Xanthosine [periplasm] | several | - | ompF [KPN_00956] or ompC [KPN_02636] or phoE [KPN_00282] or KPN_02430 or ompN [KPN_01445] | -
L-xylulose transport via diffusion (extracellular to periplasm) | L-Xylulose [extracellular space] ⇌ L-Xylulose [periplasm] | several | - | ompF [KPN_00956] or ompC [KPN_02636] or phoE [KPN_00282] or KPN_02430 or ompN [KPN_01445] | -
D-xylose transport via diffusion (extracellular to periplasm) | D-Xylose [extracellular space] ⇌ D-Xylose [periplasm] | several | - | ompF [KPN_00956] or ompC [KPN_02636] or phoE [KPN_00282] or KPN_02430 or ompN [KPN_01445] | -
Zinc (Zn+2) transport via diffusion (extracellular to periplasm) | Zinc [extracellular space] ⇌ Zinc [periplasm] | several | - | ompF [KPN_00956] or ompC [KPN_02636] or phoE [KPN_00282] or KPN_02430 or ompN [KPN_01445] | -

Subsystem: Transport, Outer Membrane Porin